P1_C6 (Mvgnu/glyclact): Lysine metabolism
Organism: an organism or community that the file does not name
11 reactions and 3 genes.
The model file names no subsystems; reactions are grouped by the subsystem or pathway that their identifiers have in BiGG, VMH, KEGG or MetaCyc, so a group may be only a fragment of its pathway.

- L 2 Aminoadipate 6 semialdehyde + H2O + NAD+ => L 2 Aminoadipate + 2 H+ + NADH in the cytosol. L-aminoadipate-semialdehyde dehydrogenase (NADH) (EC 1.2.1.31), no gene assigned.
- 2 Oxoadipate + L-Glutamate <=> L 2 Aminoadipate + 2-Oxoglutarate in the cytosol. 2 aminoadipate transaminase (EC 2.6.1.39), encoded by BHEGOBKO_02225.
- 5-Aminopentanoate + 2-Oxoglutarate <=> L-Glutamate + 5-Oxopentanoate in the cytosol. 5-aminopentanoate:2-oxoglutarate aminotransferase (EC 2.6.1.48), no gene assigned.
- H2O + NAD+ + 5-Oxopentanoate <=> Glutarate + 2 H+ + NADH in the cytosol. Glutarate-semialdehyde:NAD+ oxidoreductase (EC 1.2.1.20), encoded by BHEGOBKO_03580.
- ATP + CoA + Glutarate => ADP + Glutaryl-CoA mitochondria + Phosphate in the cytosol. Glutaryl-CoA synthetase (EC 6.2.1.6), no gene assigned.
- S-Glutaryldihydrolipoamide + CoA <=> Dihydrolipoamide + Glutaryl-CoA mitochondria in the cytosol. Glutaryl CoAdihydrolipoamide S succinyltransferase (EC 2.3.1.61), no gene assigned.
- FAD + Glutaryl-CoA mitochondria + H+ => Crotonoyl-CoA + CO2 + FADH2 in the cytosol. Glutaryl-CoA dehydrogenase (citosol) (EC 1.3.8.6, 1.3.99.7), no gene assigned.
- 1,5-Diaminopentane + 2-Oxoglutarate => L-Glutamate + H2O + H+ + Piperideine in the cytosol. Cadaverine aminotranferase, no gene assigned.
- 2 H2O + NAD+ + Piperideine => 5-Aminopentanoate + H+ + NADH in the cytosol. Piperideine dehydrogenase (EC 1.5.1), encoded by BHEGOBKO_02868.
- L-Lysine <=> D-Lysine in the cytosol. Lysine racemase (EC 5.1.1.5, 5.1.1.9), no gene assigned.
- 2 Oxoadipate + H+ + Lipoamide => S-Glutaryldihydrolipoamide + CO2 in the cytosol. 2 Oxoadipatelipoamde 2 oxidoreductase decarboxylating and acceptor succinylating (EC 1.2.4.2), no gene assigned.

Genes: BHEGOBKO_02225, BHEGOBKO_03580, BHEGOBKO_02868